Reactions with no subsystem in Rhodotorula toruloides NP11 (part 3 of 6)
Subsystem of Rhodosporidium toruloides-GEM_v1.3.0 (ranaabarghout/kinGEMs), a genome-scale metabolic model of Rhodotorula toruloides NP11. It holds 971 reactions and 253 genes.

- triglyceride (1-16:0, 2-18:2, 3-18:2) + 1-acylglycerophosphocholine (16:0) => diglyceride (1-16:0, 2-18:2) + phosphatidylcholine (1-16:0, 2-18:2) in the endoplasmic reticulum membrane. t_0315_reverse, encoded by RHTO_01945.
- diglyceride (1-16:0, 2-18:2) + CDP-choline => phosphatidylcholine (1-16:0, 2-18:2) + H+ + CMP in the endoplasmic reticulum membrane. cholinephosphotransferase (1-16:0, 2-18:2), endoplasmic reticulum membrane, encoded by RHTO_00276.
- phosphatidylcholine (1-16:0, 2-18:2) + H2O => linoleate + H+ + 1-acylglycerophosphocholine (16:0) in the endoplasmic reticulum membrane. PC phospholipase B (1-16:0, 2-18:2), endoplasmic reticulum membrane, encoded by RHTO_01001.
- H2O + 1-acylglycerophosphocholine (16:0) => H+ + palmitate + sn-glycero-3-phosphocholine in the endoplasmic reticulum membrane. LPC phospholipase B (16:0), endoplasmic reticulum membrane, encoded by RHTO_01001.
- triglyceride (1-16:0, 2-18:1, 3-18:3) + 1-acylglycerophosphocholine (16:0) => phosphatidylcholine (1-16:0, 2-18:3) + diglyceride (1-16:0, 2-18:1) in the endoplasmic reticulum membrane. t_0314_reverse, encoded by RHTO_01945.
- phosphatidylcholine (1-16:0, 2-18:3) + diglyceride (1-16:0, 2-18:1) => triglyceride (1-16:0, 2-18:1, 3-18:3) + 1-acylglycerophosphocholine (16:0) in the endoplasmic reticulum membrane. PC (1-16:0, 2-18:3) diacylglycerol (1-16:0, 2-18:1) acyltransferase, endoplasmic reticulum membrane, encoded by RHTO_01945.
- triglyceride (1-16:0, 2-18:1, 3-18:3) + 1-acylglycerophosphocholine (18:0) => phosphatidylcholine (1-18:0, 2-18:3) + diglyceride (1-16:0, 2-18:1) in the endoplasmic reticulum membrane. t_0320_reverse, encoded by RHTO_01945.
- phosphatidylcholine (1-18:0, 2-18:3) + diglyceride (1-16:0, 2-18:1) => triglyceride (1-16:0, 2-18:1, 3-18:3) + 1-acylglycerophosphocholine (18:0) in the endoplasmic reticulum membrane. PC (1-18:0, 2-18:3) diacylglycerol (1-16:0, 2-18:1) acyltransferase, endoplasmic reticulum membrane, encoded by RHTO_01945.
- triglyceride (1-16:0, 2-18:1, 3-18:3) + 1-acylglycerophosphoethanolamine (16:0) => phosphatidylethanolamine (1-16:0, 2-18:3) + diglyceride (1-16:0, 2-18:1) in the endoplasmic reticulum membrane. t_0350_reverse, encoded by RHTO_01945.
- phosphatidylethanolamine (1-16:0, 2-18:3) + diglyceride (1-16:0, 2-18:1) => triglyceride (1-16:0, 2-18:1, 3-18:3) + 1-acylglycerophosphoethanolamine (16:0) in the endoplasmic reticulum membrane. PE (1-16:0, 2-18:3) diacylglycerol (1-16:0, 2-18:1) acyltransferase, endoplasmic reticulum membrane, encoded by RHTO_01945.
- triglyceride (1-16:0, 2-18:1, 3-18:3) + 1-acylglycerophosphoethanolamine (18:0) => phosphatidylethanolamine (1-18:0, 2-18:3) + diglyceride (1-16:0, 2-18:1) in the endoplasmic reticulum membrane. t_0356_reverse, encoded by RHTO_01945.
- phosphatidylethanolamine (1-18:0, 2-18:3) + diglyceride (1-16:0, 2-18:1) => triglyceride (1-16:0, 2-18:1, 3-18:3) + 1-acylglycerophosphoethanolamine (18:0) in the endoplasmic reticulum membrane. PE (1-18:0, 2-18:3) diacylglycerol (1-16:0, 2-18:1) acyltransferase, endoplasmic reticulum membrane, encoded by RHTO_01945.
- triglyceride (1-16:0, 2-18:1, 3-18:1) + 1-acylglycerophosphoethanolamine (18:0) => diglyceride (1-16:0, 2-18:1) + phosphatidylethanolamine (1-18:0, 2-18:1) in the endoplasmic reticulum membrane. t_0354_reverse, encoded by RHTO_01945.
- diglyceride (1-16:0, 2-18:1) + phosphatidylcholine (1-18:0, 2-18:1) => triglyceride (1-16:0, 2-18:1, 3-18:1) + 1-acylglycerophosphocholine (18:0) in the endoplasmic reticulum membrane. PC (1-18:0, 2-18:1) diacylglycerol (1-16:0, 2-18:1) acyltransferase, endoplasmic reticulum membrane, encoded by RHTO_01945.
- H2O + 1-acylglycerophosphocholine (18:0) => H+ + stearate + sn-glycero-3-phosphocholine in the endoplasmic reticulum membrane. LPC phospholipase B (18:0), endoplasmic reticulum membrane, encoded by RHTO_01001.
- triglyceride (1-16:0, 2-18:1, 3-18:2) + 1-acylglycerophosphocholine (18:0) => phosphatidylcholine (1-18:0, 2-18:2) + diglyceride (1-16:0, 2-18:1) in the endoplasmic reticulum membrane. t_0319_reverse, encoded by RHTO_01945.
- phosphatidylcholine (1-18:0, 2-18:2) + diglyceride (1-16:0, 2-18:1) => triglyceride (1-16:0, 2-18:1, 3-18:2) + 1-acylglycerophosphocholine (18:0) in the endoplasmic reticulum membrane. PC (1-18:0, 2-18:2) diacylglycerol (1-16:0, 2-18:1) acyltransferase, endoplasmic reticulum membrane, encoded by RHTO_01945.
- triglyceride (1-16:0, 2-18:1, 3-18:2) + 1-acylglycerophosphoethanolamine (16:0) => phosphatidylethanolamine (1-16:0, 2-18:2) + diglyceride (1-16:0, 2-18:1) in the endoplasmic reticulum membrane. t_0349_reverse, encoded by RHTO_01945.
- phosphatidylethanolamine (1-16:0, 2-18:2) + diglyceride (1-16:0, 2-18:1) => triglyceride (1-16:0, 2-18:1, 3-18:2) + 1-acylglycerophosphoethanolamine (16:0) in the endoplasmic reticulum membrane. PE (1-16:0, 2-18:2) diacylglycerol (1-16:0, 2-18:1) acyltransferase, endoplasmic reticulum membrane, encoded by RHTO_01945.
- triglyceride (1-16:0, 2-18:1, 3-18:2) + 1-acylglycerophosphoethanolamine (18:0) => phosphatidylethanolamine (1-18:0, 2-18:2) + diglyceride (1-16:0, 2-18:1) in the endoplasmic reticulum membrane. t_0355_reverse, encoded by RHTO_01945.
- phosphatidylethanolamine (1-18:0, 2-18:2) + diglyceride (1-16:0, 2-18:1) => triglyceride (1-16:0, 2-18:1, 3-18:2) + 1-acylglycerophosphoethanolamine (18:0) in the endoplasmic reticulum membrane. PE (1-18:0, 2-18:2) diacylglycerol (1-16:0, 2-18:1) acyltransferase, endoplasmic reticulum membrane, encoded by RHTO_01945.
- triglyceride (1-16:0, 2-18:2, 3-18:2) + 1-acylglycerophosphoethanolamine (18:0) => diglyceride (1-16:0, 2-18:2) + phosphatidylethanolamine (1-18:0, 2-18:2) in the endoplasmic reticulum membrane. t_0357_reverse, encoded by RHTO_01945.
- diglyceride (1-16:0, 2-18:2) + CTP => phosphatidate (1-16:0, 2-18:2) + H+ + CDP in the endoplasmic reticulum membrane. DAG kinase (1-16:0, 2-18:2), endoplasmic reticulum membrane, encoded by RHTO_06970.
- phosphatidate (1-16:0, 2-18:2) + H+ + CTP => CDP-diacylglycerol (1-16:0, 2-18:2) + diphosphate in the endoplasmic reticulum membrane. CDP-diacylglycerol synthase (1-16:0, 2-18:2), endoplasmic reticulum membrane, encoded by RHTO_01718.
- CDP-diacylglycerol (1-16:0, 2-18:2) + myo-inositol => 1-phosphatidyl-1D-myo-inositol (1-16:0, 2-18:2) + H+ + CMP in the endoplasmic reticulum membrane. PI synthase (1-16:0, 2-18:2), endoplasmic reticulum membrane, encoded by RHTO_02741.
- CDP-diacylglycerol (1-16:0, 2-18:2) + L-serine => phosphatidyl-L-serine (1-16:0, 2-18:2) + H+ + CMP in the endoplasmic reticulum membrane. PS synthase (1-16:0, 2-18:2), endoplasmic reticulum membrane, encoded by RHTO_00574.
- CDP-diacylglycerol (1-16:0, 2-18:2) + diphosphate => phosphatidate (1-16:0, 2-18:2) + H+ + CTP in the endoplasmic reticulum membrane. t_0098_reverse, encoded by RHTO_01718.
- phosphatidate (1-16:0, 2-18:2) + H2O => diglyceride (1-16:0, 2-18:2) + phosphate in the endoplasmic reticulum membrane. PA phosphatase (1-16:0, 2-18:2), endoplasmic reticulum membrane, encoded by RHTO_04894.
- diglyceride (1-16:0, 2-18:2) + palmitoyl-CoA => triglyceride (1-16:0, 2-18:2, 3-16:0) + CoA in the endoplasmic reticulum membrane. diacylglycerol acyltransferase (1-16:0, 2-18:2, 3-16:0), endoplasmic reticulum membrane, encoded by RHTO_00726 or RHTO_01962.
- diglyceride (1-16:0, 2-18:2) + stearoyl-CoA => triglyceride (1-16:0, 2-18:2, 3-18:0) + CoA in the endoplasmic reticulum membrane. diacylglycerol acyltransferase (1-16:0, 2-18:2, 3-18:0), endoplasmic reticulum membrane, encoded by RHTO_00726 or RHTO_01962.
- diglyceride (1-16:0, 2-18:2) + oleoyl-CoA => triglyceride (1-16:0, 2-18:2, 3-18:1) + CoA in the endoplasmic reticulum membrane. diacylglycerol acyltransferase (1-16:0, 2-18:2, 3-18:1), endoplasmic reticulum membrane, encoded by RHTO_00726 or RHTO_01962.
- diglyceride (1-16:0, 2-18:2) + CDP-ethanolamine => phosphatidylethanolamine (1-16:0, 2-18:2) + H+ + CMP in the endoplasmic reticulum membrane. ethanolaminephosphotransferase (1-16:0, 2-18:2), endoplasmic reticulum membrane, encoded by RHTO_06571.
- diglyceride (1-16:0, 2-18:2) + phosphatidylethanolamine (1-16:0, 2-18:2) => triglyceride (1-16:0, 2-18:2, 3-18:2) + 1-acylglycerophosphoethanolamine (16:0) in the endoplasmic reticulum membrane. PE (1-16:0, 2-18:2) diacylglycerol (1-16:0, 2-18:2) acyltransferase, endoplasmic reticulum membrane, encoded by RHTO_01945.
- triglyceride (1-16:0, 2-18:2, 3-18:2) + 1-acylglycerophosphocholine (18:0) => diglyceride (1-16:0, 2-18:2) + phosphatidylcholine (1-18:0, 2-18:2) in the endoplasmic reticulum membrane. t_0321_reverse, encoded by RHTO_01945.
- diglyceride (1-16:0, 2-18:2) + phosphatidylcholine (1-16:0, 2-18:3) => triglyceride (1-16:0, 2-18:2, 3-18:3) + 1-acylglycerophosphocholine (16:0) in the endoplasmic reticulum membrane. PC (1-16:0, 2-18:3) diacylglycerol (1-16:0, 2-18:2) acyltransferase, endoplasmic reticulum membrane, encoded by RHTO_01945.
- triglyceride (1-16:0, 2-18:2, 3-18:3) + 1-acylglycerophosphocholine (16:0) => diglyceride (1-16:0, 2-18:2) + phosphatidylcholine (1-16:0, 2-18:3) in the endoplasmic reticulum membrane. t_0316_reverse, encoded by RHTO_01945.
- diglyceride (1-16:0, 2-18:2) + phosphatidylcholine (1-18:0, 2-18:2) => triglyceride (1-16:0, 2-18:2, 3-18:2) + 1-acylglycerophosphocholine (18:0) in the endoplasmic reticulum membrane. PC (1-18:0, 2-18:2) diacylglycerol (1-16:0, 2-18:2) acyltransferase, endoplasmic reticulum membrane, encoded by RHTO_01945.
- triglyceride (1-16:0, 2-18:2, 3-18:2) + 1-acylglycerophosphoethanolamine (16:0) => diglyceride (1-16:0, 2-18:2) + phosphatidylethanolamine (1-16:0, 2-18:2) in the endoplasmic reticulum membrane. t_0351_reverse, encoded by RHTO_01945.
- diglyceride (1-16:0, 2-18:2) + phosphatidylcholine (1-18:0, 2-18:3) => triglyceride (1-16:0, 2-18:2, 3-18:3) + 1-acylglycerophosphocholine (18:0) in the endoplasmic reticulum membrane. PC (1-18:0, 2-18:3) diacylglycerol (1-16:0, 2-18:2) acyltransferase, endoplasmic reticulum membrane, encoded by RHTO_01945.
- triglyceride (1-16:0, 2-18:2, 3-18:3) + 1-acylglycerophosphocholine (18:0) => diglyceride (1-16:0, 2-18:2) + phosphatidylcholine (1-18:0, 2-18:3) in the endoplasmic reticulum membrane. t_0322_reverse, encoded by RHTO_01945.
- diglyceride (1-16:0, 2-18:2) + phosphatidylethanolamine (1-16:0, 2-18:3) => triglyceride (1-16:0, 2-18:2, 3-18:3) + 1-acylglycerophosphoethanolamine (16:0) in the endoplasmic reticulum membrane. PE (1-16:0, 2-18:3) diacylglycerol (1-16:0, 2-18:2) acyltransferase, endoplasmic reticulum membrane, encoded by RHTO_01945.
- triglyceride (1-16:0, 2-18:2, 3-18:3) + 1-acylglycerophosphoethanolamine (16:0) => diglyceride (1-16:0, 2-18:2) + phosphatidylethanolamine (1-16:0, 2-18:3) in the endoplasmic reticulum membrane. t_0352_reverse, encoded by RHTO_01945.
- diglyceride (1-16:0, 2-18:2) + phosphatidylethanolamine (1-18:0, 2-18:2) => triglyceride (1-16:0, 2-18:2, 3-18:2) + 1-acylglycerophosphoethanolamine (18:0) in the endoplasmic reticulum membrane. PE (1-18:0, 2-18:2) diacylglycerol (1-16:0, 2-18:2) acyltransferase, endoplasmic reticulum membrane, encoded by RHTO_01945.
- triglyceride (1-16:0, 2-18:2, 3-18:3) + 1-acylglycerophosphoethanolamine (18:0) => diglyceride (1-16:0, 2-18:2) + phosphatidylethanolamine (1-18:0, 2-18:3) in the endoplasmic reticulum membrane. t_0358_reverse, encoded by RHTO_01945.
- diglyceride (1-16:0, 2-18:2) + phosphatidylethanolamine (1-18:0, 2-18:3) => triglyceride (1-16:0, 2-18:2, 3-18:3) + 1-acylglycerophosphoethanolamine (18:0) in the endoplasmic reticulum membrane. PE (1-18:0, 2-18:3) diacylglycerol (1-16:0, 2-18:2) acyltransferase, endoplasmic reticulum membrane, encoded by RHTO_01945.
- triglyceride (1-16:0, 2-18:3, 3-18:3) + 1-acylglycerophosphoethanolamine (18:0) => diglyceride (1-16:0, 2-18:3) + phosphatidylethanolamine (1-18:0, 2-18:3) in the endoplasmic reticulum membrane. t_0359_reverse, encoded by RHTO_01945.
- diglyceride (1-16:0, 2-18:3) + CDP-choline => phosphatidylcholine (1-16:0, 2-18:3) + H+ + CMP in the endoplasmic reticulum membrane. cholinephosphotransferase (1-16:0, 2-18:3), endoplasmic reticulum membrane, encoded by RHTO_00276.
- diglyceride (1-16:0, 2-18:3) + phosphatidylcholine (1-16:0, 2-18:3) => triglyceride (1-16:0, 2-18:3, 3-18:3) + 1-acylglycerophosphocholine (16:0) in the endoplasmic reticulum membrane. PC (1-16:0, 2-18:3) diacylglycerol (1-16:0, 2-18:3) acyltransferase, endoplasmic reticulum membrane, encoded by RHTO_01945.
- triglyceride (1-16:0, 2-18:3, 3-18:3) + 1-acylglycerophosphocholine (16:0) => diglyceride (1-16:0, 2-18:3) + phosphatidylcholine (1-16:0, 2-18:3) in the endoplasmic reticulum membrane. t_0317_reverse, encoded by RHTO_01945.
- diglyceride (1-16:0, 2-18:3) + CTP => phosphatidate (1-16:0, 2-18:3) + H+ + CDP in the endoplasmic reticulum membrane. DAG kinase (1-16:0, 2-18:3), endoplasmic reticulum membrane, encoded by RHTO_06970.
- phosphatidate (1-16:0, 2-18:3) + H+ + CTP => CDP-diacylglycerol (1-16:0, 2-18:3) + diphosphate in the endoplasmic reticulum membrane. CDP-diacylglycerol synthase (1-16:0, 2-18:3), endoplasmic reticulum membrane, encoded by RHTO_01718.
- CDP-diacylglycerol (1-16:0, 2-18:3) + myo-inositol => 1-phosphatidyl-1D-myo-inositol (1-16:0, 2-18:3) + H+ + CMP in the endoplasmic reticulum membrane. PI synthase (1-16:0, 2-18:3), endoplasmic reticulum membrane, encoded by RHTO_02741.
- CDP-diacylglycerol (1-16:0, 2-18:3) + L-serine => phosphatidyl-L-serine (1-16:0, 2-18:3) + H+ + CMP in the endoplasmic reticulum membrane. PS synthase (1-16:0, 2-18:3), endoplasmic reticulum membrane, encoded by RHTO_00574.
- CDP-diacylglycerol (1-16:0, 2-18:3) + diphosphate => phosphatidate (1-16:0, 2-18:3) + H+ + CTP in the endoplasmic reticulum membrane. t_0099_reverse, encoded by RHTO_01718.
- phosphatidate (1-16:0, 2-18:3) + H2O => diglyceride (1-16:0, 2-18:3) + phosphate in the endoplasmic reticulum membrane. PA phosphatase (1-16:0, 2-18:3), endoplasmic reticulum membrane, encoded by RHTO_04894.
- diglyceride (1-16:0, 2-18:3) + palmitoyl-CoA => triglyceride (1-16:0, 2-18:3, 3-16:0) + CoA in the endoplasmic reticulum membrane. diacylglycerol acyltransferase (1-16:0, 2-18:3, 3-16:0), endoplasmic reticulum membrane, encoded by RHTO_00726 or RHTO_01962.
- diglyceride (1-16:0, 2-18:3) + stearoyl-CoA => triglyceride (1-16:0, 2-18:3, 3-18:0) + CoA in the endoplasmic reticulum membrane. diacylglycerol acyltransferase (1-16:0, 2-18:3, 3-18:0), endoplasmic reticulum membrane, encoded by RHTO_00726 or RHTO_01962.
- diglyceride (1-16:0, 2-18:3) + oleoyl-CoA => triglyceride (1-16:0, 2-18:3, 3-18:1) + CoA in the endoplasmic reticulum membrane. diacylglycerol acyltransferase (1-16:0, 2-18:3, 3-18:1), endoplasmic reticulum membrane, encoded by RHTO_00726 or RHTO_01962.
- diglyceride (1-16:0, 2-18:3) + CDP-ethanolamine => phosphatidylethanolamine (1-16:0, 2-18:3) + H+ + CMP in the endoplasmic reticulum membrane. ethanolaminephosphotransferase (1-16:0, 2-18:3), endoplasmic reticulum membrane, encoded by RHTO_06571.
- diglyceride (1-16:0, 2-18:3) + phosphatidylethanolamine (1-16:0, 2-18:3) => triglyceride (1-16:0, 2-18:3, 3-18:3) + 1-acylglycerophosphoethanolamine (16:0) in the endoplasmic reticulum membrane. PE (1-16:0, 2-18:3) diacylglycerol (1-16:0, 2-18:3) acyltransferase, endoplasmic reticulum membrane, encoded by RHTO_01945.
- triglyceride (1-16:0, 2-18:3, 3-18:3) + 1-acylglycerophosphocholine (18:0) => diglyceride (1-16:0, 2-18:3) + phosphatidylcholine (1-18:0, 2-18:3) in the endoplasmic reticulum membrane. t_0323_reverse, encoded by RHTO_01945.
- diglyceride (1-16:0, 2-18:3) + phosphatidylcholine (1-18:0, 2-18:3) => triglyceride (1-16:0, 2-18:3, 3-18:3) + 1-acylglycerophosphocholine (18:0) in the endoplasmic reticulum membrane. PC (1-18:0, 2-18:3) diacylglycerol (1-16:0, 2-18:3) acyltransferase, endoplasmic reticulum membrane, encoded by RHTO_01945.
- triglyceride (1-16:0, 2-18:3, 3-18:3) + 1-acylglycerophosphoethanolamine (16:0) => diglyceride (1-16:0, 2-18:3) + phosphatidylethanolamine (1-16:0, 2-18:3) in the endoplasmic reticulum membrane. t_0353_reverse, encoded by RHTO_01945.
- diglyceride (1-16:0, 2-18:3) + phosphatidylethanolamine (1-18:0, 2-18:3) => triglyceride (1-16:0, 2-18:3, 3-18:3) + 1-acylglycerophosphoethanolamine (18:0) in the endoplasmic reticulum membrane. PE (1-18:0, 2-18:3) diacylglycerol (1-16:0, 2-18:3) acyltransferase, endoplasmic reticulum membrane, encoded by RHTO_01945.
- triglyceride (1-18:0, 2-18:1, 3-18:1) + 1-acylglycerophosphoethanolamine (18:0) => diglyceride (1-18:0, 2-18:1) + phosphatidylethanolamine (1-18:0, 2-18:1) in the endoplasmic reticulum membrane. t_0360_reverse, encoded by RHTO_01945.
- diglyceride (1-18:0, 2-18:1) + CDP-choline => H+ + CMP + phosphatidylcholine (1-18:0, 2-18:1) in the endoplasmic reticulum membrane. cholinephosphotransferase (1-18:0, 2-18:1), endoplasmic reticulum membrane, encoded by RHTO_00276.
- diglyceride (1-18:0, 2-18:1) + phosphatidylcholine (1-18:0, 2-18:1) => triglyceride (1-18:0, 2-18:1, 3-18:1) + 1-acylglycerophosphocholine (18:0) in the endoplasmic reticulum membrane. PC (1-18:0, 2-18:1) diacylglycerol (1-18:0, 2-18:1) acyltransferase, endoplasmic reticulum membrane, encoded by RHTO_01945.
- triglyceride (1-18:0, 2-18:1, 3-18:1) + 1-acylglycerophosphocholine (18:0) => diglyceride (1-18:0, 2-18:1) + phosphatidylcholine (1-18:0, 2-18:1) in the endoplasmic reticulum membrane. t_0324_reverse, encoded by RHTO_01945.
- diglyceride (1-18:0, 2-18:1) + CTP => H+ + phosphatidate (1-18:0, 2-18:1) + CDP in the endoplasmic reticulum membrane. DAG kinase (1-18:0, 2-18:1), endoplasmic reticulum membrane, encoded by RHTO_06970.
- H+ + phosphatidate (1-18:0, 2-18:1) + CTP => diphosphate + CDP-diacylglycerol (1-18:0, 2-18:1) in the endoplasmic reticulum membrane. CDP-diacylglycerol synthase (1-18:0, 2-18:1), endoplasmic reticulum membrane, encoded by RHTO_01718.
- CDP-diacylglycerol (1-18:0, 2-18:1) + myo-inositol => H+ + CMP + 1-phosphatidyl-1D-myo-inositol (1-18:0, 2-18:1) in the endoplasmic reticulum membrane. PI synthase (1-18:0, 2-18:1), endoplasmic reticulum membrane, encoded by RHTO_02741.
- CDP-diacylglycerol (1-18:0, 2-18:1) + L-serine => H+ + CMP + phosphatidyl-L-serine (1-18:0, 2-18:1) in the endoplasmic reticulum membrane. PS synthase (1-18:0, 2-18:1), endoplasmic reticulum membrane, encoded by RHTO_00574.
- diphosphate + CDP-diacylglycerol (1-18:0, 2-18:1) => H+ + phosphatidate (1-18:0, 2-18:1) + CTP in the endoplasmic reticulum membrane. t_0100_reverse, encoded by RHTO_01718.
- H2O + phosphatidate (1-18:0, 2-18:1) => phosphate + diglyceride (1-18:0, 2-18:1) in the endoplasmic reticulum membrane. PA phosphatase (1-18:0, 2-18:1), endoplasmic reticulum membrane, encoded by RHTO_04894.
- palmitoyl-CoA + diglyceride (1-18:0, 2-18:1) => CoA + triglyceride (1-18:0, 2-18:1, 3-16:0) in the endoplasmic reticulum membrane. diacylglycerol acyltransferase (1-18:0, 2-18:1, 3-16:0), endoplasmic reticulum membrane, encoded by RHTO_00726 or RHTO_01962.
- stearoyl-CoA + diglyceride (1-18:0, 2-18:1) => CoA + triglyceride (1-18:0, 2-18:1, 3-18:0) in the endoplasmic reticulum membrane. diacylglycerol acyltransferase (1-18:0, 2-18:1, 3-18:0), endoplasmic reticulum membrane, encoded by RHTO_00726 or RHTO_01962.
- oleoyl-CoA + diglyceride (1-18:0, 2-18:1) => CoA + triglyceride (1-18:0, 2-18:1, 3-18:1) in the endoplasmic reticulum membrane. diacylglycerol acyltransferase (1-18:0, 2-18:1, 3-18:1), endoplasmic reticulum membrane, encoded by RHTO_00726 or RHTO_01962.
- diglyceride (1-18:0, 2-18:1) + CDP-ethanolamine => H+ + CMP + phosphatidylethanolamine (1-18:0, 2-18:1) in the endoplasmic reticulum membrane. ethanolaminephosphotransferase (1-18:0, 2-18:1), endoplasmic reticulum membrane, encoded by RHTO_06571.
- diglyceride (1-16:0, 2-18:1) + phosphatidylethanolamine (1-18:0, 2-18:1) => triglyceride (1-16:0, 2-18:1, 3-18:1) + 1-acylglycerophosphoethanolamine (18:0) in the endoplasmic reticulum membrane. PE (1-18:0, 2-18:1) diacylglycerol (1-16:0, 2-18:1) acyltransferase, endoplasmic reticulum membrane, encoded by RHTO_01945.
- triglyceride (1-18:0, 2-18:1, 3-18:2) + 1-acylglycerophosphoethanolamine (18:0) => phosphatidylethanolamine (1-18:0, 2-18:2) + diglyceride (1-18:0, 2-18:1) in the endoplasmic reticulum membrane. t_0361_reverse, encoded by RHTO_01945.
- phosphatidylethanolamine (1-18:0, 2-18:2) + diglyceride (1-18:0, 2-18:1) => triglyceride (1-18:0, 2-18:1, 3-18:2) + 1-acylglycerophosphoethanolamine (18:0) in the endoplasmic reticulum membrane. PE (1-18:0, 2-18:2) diacylglycerol (1-18:0, 2-18:1) acyltransferase, endoplasmic reticulum membrane, encoded by RHTO_01945.
- triglyceride (1-18:0, 2-18:1, 3-18:2) + 1-acylglycerophosphocholine (18:0) => phosphatidylcholine (1-18:0, 2-18:2) + diglyceride (1-18:0, 2-18:1) in the endoplasmic reticulum membrane. t_0325_reverse, encoded by RHTO_01945.
- phosphatidylcholine (1-18:0, 2-18:2) + diglyceride (1-18:0, 2-18:1) => triglyceride (1-18:0, 2-18:1, 3-18:2) + 1-acylglycerophosphocholine (18:0) in the endoplasmic reticulum membrane. PC (1-18:0, 2-18:2) diacylglycerol (1-18:0, 2-18:1) acyltransferase, endoplasmic reticulum membrane, encoded by RHTO_01945.
- triglyceride (1-18:0, 2-18:1, 3-18:3) + 1-acylglycerophosphocholine (18:0) => phosphatidylcholine (1-18:0, 2-18:3) + diglyceride (1-18:0, 2-18:1) in the endoplasmic reticulum membrane. t_0326_reverse, encoded by RHTO_01945.
- phosphatidylcholine (1-18:0, 2-18:3) + diglyceride (1-18:0, 2-18:1) => triglyceride (1-18:0, 2-18:1, 3-18:3) + 1-acylglycerophosphocholine (18:0) in the endoplasmic reticulum membrane. PC (1-18:0, 2-18:3) diacylglycerol (1-18:0, 2-18:1) acyltransferase, endoplasmic reticulum membrane, encoded by RHTO_01945.
- triglyceride (1-18:0, 2-18:1, 3-18:3) + 1-acylglycerophosphoethanolamine (18:0) => phosphatidylethanolamine (1-18:0, 2-18:3) + diglyceride (1-18:0, 2-18:1) in the endoplasmic reticulum membrane. t_0362_reverse, encoded by RHTO_01945.
- phosphatidylethanolamine (1-18:0, 2-18:3) + diglyceride (1-18:0, 2-18:1) => triglyceride (1-18:0, 2-18:1, 3-18:3) + 1-acylglycerophosphoethanolamine (18:0) in the endoplasmic reticulum membrane. PE (1-18:0, 2-18:3) diacylglycerol (1-18:0, 2-18:1) acyltransferase, endoplasmic reticulum membrane, encoded by RHTO_01945.
- triglyceride (1-18:0, 2-18:2, 3-18:2) + 1-acylglycerophosphoethanolamine (18:0) => diglyceride (1-18:0, 2-18:2) + phosphatidylethanolamine (1-18:0, 2-18:2) in the endoplasmic reticulum membrane. t_0363_reverse, encoded by RHTO_01945.
- diglyceride (1-18:0, 2-18:2) + CDP-choline => phosphatidylcholine (1-18:0, 2-18:2) + H+ + CMP in the endoplasmic reticulum membrane. cholinephosphotransferase (1-18:0, 2-18:2), endoplasmic reticulum membrane, encoded by RHTO_00276.
- diglyceride (1-18:0, 2-18:2) + phosphatidylcholine (1-18:0, 2-18:2) => triglyceride (1-18:0, 2-18:2, 3-18:2) + 1-acylglycerophosphocholine (18:0) in the endoplasmic reticulum membrane. PC (1-18:0, 2-18:2) diacylglycerol (1-18:0, 2-18:2) acyltransferase, endoplasmic reticulum membrane, encoded by RHTO_01945.
- triglyceride (1-18:0, 2-18:2, 3-18:2) + 1-acylglycerophosphocholine (18:0) => diglyceride (1-18:0, 2-18:2) + phosphatidylcholine (1-18:0, 2-18:2) in the endoplasmic reticulum membrane. t_0327_reverse, encoded by RHTO_01945.
- diglyceride (1-18:0, 2-18:2) + CTP => phosphatidate (1-18:0, 2-18:2) + H+ + CDP in the endoplasmic reticulum membrane. DAG kinase (1-18:0, 2-18:2), endoplasmic reticulum membrane, encoded by RHTO_06970.
- phosphatidate (1-18:0, 2-18:2) + H+ + CTP => CDP-diacylglycerol (1-18:0, 2-18:2) + diphosphate in the endoplasmic reticulum membrane. CDP-diacylglycerol synthase (1-18:0, 2-18:2), endoplasmic reticulum membrane, encoded by RHTO_01718.
- CDP-diacylglycerol (1-18:0, 2-18:2) + myo-inositol => 1-phosphatidyl-1D-myo-inositol (1-18:0, 2-18:2) + H+ + CMP in the endoplasmic reticulum membrane. PI synthase (1-18:0, 2-18:2), endoplasmic reticulum membrane, encoded by RHTO_02741.
- CDP-diacylglycerol (1-18:0, 2-18:2) + L-serine => phosphatidyl-L-serine (1-18:0, 2-18:2) + H+ + CMP in the endoplasmic reticulum membrane. PS synthase (1-18:0, 2-18:2), endoplasmic reticulum membrane, encoded by RHTO_00574.
- CDP-diacylglycerol (1-18:0, 2-18:2) + diphosphate => phosphatidate (1-18:0, 2-18:2) + H+ + CTP in the endoplasmic reticulum membrane. t_0101_reverse, encoded by RHTO_01718.
- phosphatidate (1-18:0, 2-18:2) + H2O => diglyceride (1-18:0, 2-18:2) + phosphate in the endoplasmic reticulum membrane. PA phosphatase (1-18:0, 2-18:2), endoplasmic reticulum membrane, encoded by RHTO_04894.
- diglyceride (1-18:0, 2-18:2) + palmitoyl-CoA => triglyceride (1-18:0, 2-18:2, 3-16:0) + CoA in the endoplasmic reticulum membrane. diacylglycerol acyltransferase (1-18:0, 2-18:2, 3-16:0), endoplasmic reticulum membrane, encoded by RHTO_00726 or RHTO_01962.
- diglyceride (1-18:0, 2-18:2) + stearoyl-CoA => triglyceride (1-18:0, 2-18:2, 3-18:0) + CoA in the endoplasmic reticulum membrane. diacylglycerol acyltransferase (1-18:0, 2-18:2, 3-18:0), endoplasmic reticulum membrane, encoded by RHTO_00726 or RHTO_01962.
- diglyceride (1-18:0, 2-18:2) + oleoyl-CoA => triglyceride (1-18:0, 2-18:2, 3-18:1) + CoA in the endoplasmic reticulum membrane. diacylglycerol acyltransferase (1-18:0, 2-18:2, 3-18:1), endoplasmic reticulum membrane, encoded by RHTO_00726 or RHTO_01962.
- diglyceride (1-18:0, 2-18:2) + CDP-ethanolamine => phosphatidylethanolamine (1-18:0, 2-18:2) + H+ + CMP in the endoplasmic reticulum membrane. ethanolaminephosphotransferase (1-18:0, 2-18:2), endoplasmic reticulum membrane, encoded by RHTO_06571.
- diglyceride (1-18:0, 2-18:2) + phosphatidylethanolamine (1-18:0, 2-18:2) => triglyceride (1-18:0, 2-18:2, 3-18:2) + 1-acylglycerophosphoethanolamine (18:0) in the endoplasmic reticulum membrane. PE (1-18:0, 2-18:2) diacylglycerol (1-18:0, 2-18:2) acyltransferase, endoplasmic reticulum membrane, encoded by RHTO_01945.
- triglyceride (1-18:0, 2-18:2, 3-18:3) + 1-acylglycerophosphoethanolamine (18:0) => diglyceride (1-18:0, 2-18:2) + phosphatidylethanolamine (1-18:0, 2-18:3) in the endoplasmic reticulum membrane. t_0364_reverse, encoded by RHTO_01945.
- diglyceride (1-18:0, 2-18:2) + phosphatidylcholine (1-18:0, 2-18:3) => triglyceride (1-18:0, 2-18:2, 3-18:3) + 1-acylglycerophosphocholine (18:0) in the endoplasmic reticulum membrane. PC (1-18:0, 2-18:3) diacylglycerol (1-18:0, 2-18:2) acyltransferase, endoplasmic reticulum membrane, encoded by RHTO_01945.
- triglyceride (1-18:0, 2-18:2, 3-18:3) + 1-acylglycerophosphocholine (18:0) => diglyceride (1-18:0, 2-18:2) + phosphatidylcholine (1-18:0, 2-18:3) in the endoplasmic reticulum membrane. t_0328_reverse, encoded by RHTO_01945.
- diglyceride (1-18:0, 2-18:2) + phosphatidylethanolamine (1-18:0, 2-18:3) => triglyceride (1-18:0, 2-18:2, 3-18:3) + 1-acylglycerophosphoethanolamine (18:0) in the endoplasmic reticulum membrane. PE (1-18:0, 2-18:3) diacylglycerol (1-18:0, 2-18:2) acyltransferase, endoplasmic reticulum membrane, encoded by RHTO_01945.
- triglyceride (1-18:0, 2-18:3, 3-18:3) + 1-acylglycerophosphoethanolamine (18:0) => diglyceride (1-18:0, 2-18:3) + phosphatidylethanolamine (1-18:0, 2-18:3) in the endoplasmic reticulum membrane. t_0365_reverse, encoded by RHTO_01945.
- diglyceride (1-18:0, 2-18:3) + CDP-choline => phosphatidylcholine (1-18:0, 2-18:3) + H+ + CMP in the endoplasmic reticulum membrane. cholinephosphotransferase (1-18:0, 2-18:3), endoplasmic reticulum membrane, encoded by RHTO_00276.
- diglyceride (1-18:0, 2-18:3) + phosphatidylcholine (1-18:0, 2-18:3) => triglyceride (1-18:0, 2-18:3, 3-18:3) + 1-acylglycerophosphocholine (18:0) in the endoplasmic reticulum membrane. PC (1-18:0, 2-18:3) diacylglycerol (1-18:0, 2-18:3) acyltransferase, endoplasmic reticulum membrane, encoded by RHTO_01945.
- triglyceride (1-18:0, 2-18:3, 3-18:3) + 1-acylglycerophosphocholine (18:0) => diglyceride (1-18:0, 2-18:3) + phosphatidylcholine (1-18:0, 2-18:3) in the endoplasmic reticulum membrane. t_0329_reverse, encoded by RHTO_01945.
- diglyceride (1-18:0, 2-18:3) + CTP => phosphatidate (1-18:0, 2-18:3) + H+ + CDP in the endoplasmic reticulum membrane. DAG kinase (1-18:0, 2-18:3), endoplasmic reticulum membrane, encoded by RHTO_06970.
- phosphatidate (1-18:0, 2-18:3) + H+ + CTP => CDP-diacylglycerol (1-18:0, 2-18:3) + diphosphate in the endoplasmic reticulum membrane. CDP-diacylglycerol synthase (1-18:0, 2-18:3), endoplasmic reticulum membrane, encoded by RHTO_01718.
- CDP-diacylglycerol (1-18:0, 2-18:3) + myo-inositol => 1-phosphatidyl-1D-myo-inositol (1-18:0, 2-18:3) + H+ + CMP in the endoplasmic reticulum membrane. PI synthase (1-18:0, 2-18:3), endoplasmic reticulum membrane, encoded by RHTO_02741.
- CDP-diacylglycerol (1-18:0, 2-18:3) + L-serine => phosphatidyl-L-serine (1-18:0, 2-18:3) + H+ + CMP in the endoplasmic reticulum membrane. PS synthase (1-18:0, 2-18:3), endoplasmic reticulum membrane, encoded by RHTO_00574.
- CDP-diacylglycerol (1-18:0, 2-18:3) + diphosphate => phosphatidate (1-18:0, 2-18:3) + H+ + CTP in the endoplasmic reticulum membrane. t_0102_reverse, encoded by RHTO_01718.
- phosphatidate (1-18:0, 2-18:3) + H2O => diglyceride (1-18:0, 2-18:3) + phosphate in the endoplasmic reticulum membrane. PA phosphatase (1-18:0, 2-18:3), endoplasmic reticulum membrane, encoded by RHTO_04894.
- diglyceride (1-18:0, 2-18:3) + palmitoyl-CoA => triglyceride (1-18:0, 2-18:3, 3-16:0) + CoA in the endoplasmic reticulum membrane. diacylglycerol acyltransferase (1-18:0, 2-18:3, 3-16:0), endoplasmic reticulum membrane, encoded by RHTO_00726 or RHTO_01962.
- diglyceride (1-18:0, 2-18:3) + stearoyl-CoA => triglyceride (1-18:0, 2-18:3, 3-18:0) + CoA in the endoplasmic reticulum membrane. diacylglycerol acyltransferase (1-18:0, 2-18:3, 3-18:0), endoplasmic reticulum membrane, encoded by RHTO_00726 or RHTO_01962.
- diglyceride (1-18:0, 2-18:3) + oleoyl-CoA => triglyceride (1-18:0, 2-18:3, 3-18:1) + CoA in the endoplasmic reticulum membrane. diacylglycerol acyltransferase (1-18:0, 2-18:3, 3-18:1), endoplasmic reticulum membrane, encoded by RHTO_00726 or RHTO_01962.
- diglyceride (1-18:0, 2-18:3) + CDP-ethanolamine => phosphatidylethanolamine (1-18:0, 2-18:3) + H+ + CMP in the endoplasmic reticulum membrane. ethanolaminephosphotransferase (1-18:0, 2-18:3), endoplasmic reticulum membrane, encoded by RHTO_06571.
- diglyceride (1-18:0, 2-18:3) + phosphatidylethanolamine (1-18:0, 2-18:3) => triglyceride (1-18:0, 2-18:3, 3-18:3) + 1-acylglycerophosphoethanolamine (18:0) in the endoplasmic reticulum membrane. PE (1-18:0, 2-18:3) diacylglycerol (1-18:0, 2-18:3) acyltransferase, endoplasmic reticulum membrane, encoded by RHTO_01945.
- phosphatidylethanolamine (1-18:0, 2-18:3) + S-adenosyl-L-methionine => phosphatidyl-N-methylethanolamine (1-18:0, 2-18:3) + H+ + S-adenosyl-L-homocysteine in the endoplasmic reticulum membrane. PE methyltransferase (1-18:0, 2-18:3), endoplasmic reticulum membrane, encoded by RHTO_03783.
- phosphatidyl-N-methylethanolamine (1-18:0, 2-18:3) + S-adenosyl-L-methionine => phosphatidyl-N,N-dimethylethanolamine (1-18:0, 2-18:3) + H+ + S-adenosyl-L-homocysteine in the endoplasmic reticulum membrane. phosphatidyl-N-methylethanolamine methyltransferase (1-18:0, 2-18:3), endoplasmic reticulum membrane, encoded by RHTO_03783.
- phosphatidyl-N,N-dimethylethanolamine (1-18:0, 2-18:3) + S-adenosyl-L-methionine => phosphatidylcholine (1-18:0, 2-18:3) + H+ + S-adenosyl-L-homocysteine in the endoplasmic reticulum membrane. phosphatidyl-N,N-dimethylethanolamine methyltransferase (1-18:0, 2-18:3), endoplasmic reticulum membrane, encoded by RHTO_03783.
- phosphatidylcholine (1-18:0, 2-18:3) + H2O => linolenate + H+ + 1-acylglycerophosphocholine (18:0) in the endoplasmic reticulum membrane. PC phospholipase B (1-18:0, 2-18:3), endoplasmic reticulum membrane, encoded by RHTO_01001.
- phosphatidylethanolamine (1-18:0, 2-18:2) + S-adenosyl-L-methionine => phosphatidyl-N-methylethanolamine (1-18:0, 2-18:2) + H+ + S-adenosyl-L-homocysteine in the endoplasmic reticulum membrane. PE methyltransferase (1-18:0, 2-18:2), endoplasmic reticulum membrane, encoded by RHTO_03783.
- phosphatidyl-N-methylethanolamine (1-18:0, 2-18:2) + S-adenosyl-L-methionine => phosphatidyl-N,N-dimethylethanolamine (1-18:0, 2-18:2) + H+ + S-adenosyl-L-homocysteine in the endoplasmic reticulum membrane. phosphatidyl-N-methylethanolamine methyltransferase (1-18:0, 2-18:2), endoplasmic reticulum membrane, encoded by RHTO_03783.
- phosphatidyl-N,N-dimethylethanolamine (1-18:0, 2-18:2) + S-adenosyl-L-methionine => phosphatidylcholine (1-18:0, 2-18:2) + H+ + S-adenosyl-L-homocysteine in the endoplasmic reticulum membrane. phosphatidyl-N,N-dimethylethanolamine methyltransferase (1-18:0, 2-18:2), endoplasmic reticulum membrane, encoded by RHTO_03783.
- phosphatidylcholine (1-18:0, 2-18:2) + H2O => linoleate + H+ + 1-acylglycerophosphocholine (18:0) in the endoplasmic reticulum membrane. PC phospholipase B (1-18:0, 2-18:2), endoplasmic reticulum membrane, encoded by RHTO_01001.
- diglyceride (1-18:0, 2-18:1) + phosphatidylethanolamine (1-18:0, 2-18:1) => triglyceride (1-18:0, 2-18:1, 3-18:1) + 1-acylglycerophosphoethanolamine (18:0) in the endoplasmic reticulum membrane. PE (1-18:0, 2-18:1) diacylglycerol (1-18:0, 2-18:1) acyltransferase, endoplasmic reticulum membrane, encoded by RHTO_01945.